# Cardiolipin Biosynthesis CL(18:2(9Z,12Z)/18:3(6Z,9Z,12Z)/20:1(11Z)/22:1(13Z)) (SMP0081959, PW082975)

Organism: Arabidopsis thaliana
Category: Metabolite Pathway / Metabolic

## Steps
1. NADH + Dihydroxyacetone phosphate + Hydrogen Ion => NAD + Glycerol 3-phosphate; catalyst: Glycerol-3-phosphate dehydrogenase [NAD(+)], chloroplastic (DHAPRD)
2. Linoleoyl-CoA + Glycerol 3-phosphate => Coenzyme A + LPA(18:2(9Z,12Z)/0:0); catalyst: glycerol-3-phosphate acyltransferase 1 (GPAT1)
3. LPA(18:2(9Z,12Z)/0:0) + gamma-Linolenoyl-CoA => Coenzyme A + PA(18:2(9Z,12Z)/18:3(6Z,9Z,12Z)); catalyst: 1-acyl-sn-glycerol-3-phosphate acyltransferase 3 (LPAT3)
4. Transport: PA(18:2(9Z,12Z)/18:3(6Z,9Z,12Z)) [Mitochondrial Outer Membrane] => PA(18:2(9Z,12Z)/18:3(6Z,9Z,12Z)) [Mitochondrial Inner Membrane]
5. PA(18:2(9Z,12Z)/18:3(6Z,9Z,12Z)) + Cytidine triphosphate => CDP-DG(18:2(9Z,12Z)/18:3(6Z,9Z,12Z)) + Pyrophosphate; catalyst: Phosphatidate cytidylyltransferase 1 (CDS1); EC 2.7.7.41
6. CDP-DG(18:2(9Z,12Z)/18:3(6Z,9Z,12Z)) + Glycerol 3-phosphate => Cytidine monophosphate + PGP(18:2(9Z,12Z)/18:3(6Z,9Z,12Z)); catalyst: CDP-diacylglycerol--glycerol-3-phosphate 3-phosphatidyltransferase 1, chloroplastic (PGP1); EC 2.7.8.5
7. Water + PGP(18:2(9Z,12Z)/18:3(6Z,9Z,12Z)) => Phosphate + PG(18:2(9Z,12Z)/18:3(6Z,9Z,12Z)); catalyst: Putative dual specificity protein phosphatase DSP8 (AT2G35680)
8. CDP-DG(20:1(11Z)/22:1(13Z)) + PG(18:2(9Z,12Z)/18:3(6Z,9Z,12Z)) => Cytidine monophosphate + CL(18:2(9Z,12Z)/18:3(6Z,9Z,12Z)/20:1(11Z)/22:1(13Z)); catalyst: Cardiolipin synthase (CMP-forming), mitochondrial (CLS)

## Linked pathways
Glycolysis via Dihydroxyacetone phosphate

## Proteins
Cardiolipin synthase (CMP-forming), mitochondrial (CLS, Q93YW7); Phosphatidate cytidylyltransferase 1 (CDS1, O04928); 1-acyl-sn-glycerol-3-phosphate acyltransferase 3 (LPAT3, Q9SYC8); Putative dual specificity protein phosphatase DSP8 (AT2G35680, Q9ZQP1); glycerol-3-phosphate acyltransferase 1 (GPAT1, Q9SHJ5); CDP-diacylglycerol--glycerol-3-phosphate 3-phosphatidyltransferase 1, chloroplastic (PGP1, O80952); Glycerol-3-phosphate dehydrogenase [NAD(+)] 1, chloroplastic (DHAPRD, Q9SCX9)

## Metabolites
CDP-DG(18:2(9Z,12Z)/18:3(6Z,9Z,12Z)); CDP-DG(20:1(11Z)/22:1(13Z)); CL(18:2(9Z,12Z)/18:3(6Z,9Z,12Z)/20:1(11Z)/22:1(13Z)); Coenzyme A; Cytidine monophosphate; Cytidine triphosphate; Dihydroxyacetone phosphate; Glycerol 3-phosphate; Hydrogen Ion; LPA(18:2(9Z,12Z)/0:0); Linoleoyl-CoA; NAD; NADH; PA(18:2(9Z,12Z)/18:3(6Z,9Z,12Z)); PG(18:2(9Z,12Z)/18:3(6Z,9Z,12Z)); PGP(18:2(9Z,12Z)/18:3(6Z,9Z,12Z)); Phosphate; Pyrophosphate; Water; gamma-Linolenoyl-CoA

## Summary
Cardiolipin (CL) is an important component of the inner mitochondrial membrane, and it is essential for the optimal function of numerous enzymes that are involved in mitochondrial energy metabolism (Wikipedia). Cardiolipin biosynthesis occurs mainly in the mitochondria. All membrane-localized enzymes are coloured dark green in the image. First, dihydroxyacetone phosphate (or glycerone phosphate) from glycolysis is used by the chloroplastic enzyme glycerol-3-phosphate dehydrogenase [NAD(+)] to synthesize sn-glycerol 3-phosphate. Second, the mitochondrial enzyme glycerol-3-phosphate acyltransferase esterifies an acyl-group to the sn-1 position of sn-glycerol 3-phosphate to form 1-acyl-sn-glycerol 3-phosphate (lysophosphatidic acid or LPA). Third, the enzyme 1-acyl-sn-glycerol-3-phosphate acyltransferase converts LPA into phosphatidic acid (PA or 1,2-diacyl-sn-glycerol 3-phosphate) by esterifying an acyl-group to the sn-2 position of the glycerol backbone. PA is then transferred to the inner mitochondrial membrane to continue cardiolipin synthesis. Fourth, magnesium-dependent phosphatidate cytidylyltransferase catalyzes the conversion of PA into CDP-diacylglycerol. Fifth, CDP-diacylglycerol--glycerol-3-phosphate 3-phosphatidyltransferase synthesizes phosphatidylglycerophosphate (PGP). Sixth, phosphatidylglycerophosphatase and protein-tyrosine phosphatase dephosphorylates PGP to form phosphatidylglycerol (PG). Last, cardiolipin synthase catalyzes the synthesis of cardiolipin by transferring a phosphatidyl group from a second CDP-diacylglycerol to PG. It requires a divalent metal cation cofactor.

## References
PMID 22409430, PMID 22303259, PMID 9628582, PMID 27862469, PMID 14593172, PMID 12897259, PMID 11130712, PMID 14993207, PMID 9085581, PMID 12068104, PMID 10617197